output_orthofinder_from_UTI89 (PaulineGHG/aucomana): adeninyl adenosylcobamide biosynthesis from adenosylcobinamide-GDP
Organism: an organism or community that the file does not name
3 reactions and 5 genes.

- β-nicotinate D-ribonucleotide + adenine → nicotinate + adenine ribotide phosphate + H+ in the cytosol. CobT, subunit of dimethylbenzimidazole phosphoribosyltransferase, encoded by (ECIAI1_1158) or (ECIAI1_2072) or (ECIAI1_1157).
- adenosylcobinamide-GDP + adenine ribotide phosphate → Coα-[α-(adenin-9-yl)]-Coβ-adenosylcobamide 5'-phosphate + GMP + H+ in the cytosol. cobalamin 5'-phosphate synthase / cobalamin synthase, encoded by ECIAI1_2073.
- Coα-[α-(adenin-9-yl)]-Coβ-adenosylcobamide 5'-phosphate + H2O → Coα-[α-(adenin-7-yl)]-Coβ-adenosylcobamide + phosphate in the cytosol. alpha-ribazole-5'-phosphate phosphatase, encoded by ECIAI1_0622.